AGORA2 Shigella sonnei 3233 85: Purine synthesis
Organism: Shigella sonnei 3233 85
13 reactions and 12 genes.

reaction | equation | compartment | EC | gene rule | PMID
ADSL1r: adenylsuccinate lyase | N6-(1,2-Dicarboxyethyl)-AMP <=> AMP + Fumarate | cytosol | 4.3.2.2 | BD79_RS16910 | -
ADSL2r: adenylosuccinate lyase | (S)-2-[5-Amino-1-(5-phospho-D-ribosyl)imidazole-4-carboxamido]succinate <=> 5-Amino-1-(5-Phospho-D-ribosyl)imidazole-4-carboxamide + Fumarate | cytosol | 4.3.2.2 | BD79_RS16910 | -
AICART: Phosphoribosylaminoimidazolecarboxamide Formyltransferase | 10-Formyltetrahydrofolate + 5-Amino-1-(5-Phospho-D-ribosyl)imidazole-4-carboxamide <=> 5-Formamido-1-(5-phospho-D-ribosyl)imidazole-4-carboxamide + 5,6,7,8-Tetrahydrofolate | cytosol | 2.1.2.3 | 766163.3.4620_12.peg | -
IMPC: IMP Cyclohydrolase | H2O + IMP <=> 5-Formamido-1-(5-phospho-D-ribosyl)imidazole-4-carboxamide | cytosol | 2.1.2.3, 3.5.4.10 | 766163.3.4620_12.peg | -
GLUPRT: Glutamine Phosphoribosyldiphosphate Amidotransferase | L-glutamine + H2O + 5-Phospho-alpha-D-ribose 1-diphosphate => L-glutamate + Diphosphate + 5-Phospho-beta-D-ribosylamine | cytosol | 2.4.2.14 | 766163.3.2692.peg | -
PRAGS: phosphoribosylglycinamide synthetase | ATP + Glycine + 5-Phospho-beta-D-ribosylamine => ADP + N1-(5-Phospho-D-ribosyl)glycinamide + H+ + phosphate | cytosol | 6.3.4.13 | 766163.3.4619.peg | -
GARFTi: phosphoribosylglycinamide formyltransferase, irreversible | 10-Formyltetrahydrofolate + N1-(5-Phospho-D-ribosyl)glycinamide => N2-Formyl-N1-(5-phospho-D-ribosyl)glycinamide + H+ + 5,6,7,8-Tetrahydrofolate | cytosol | 2.1.2.2 | 766163.3.2971_3.peg | -
PRFGS: Phosphoribosylformylglycinamidine Synthase | ATP + N2-Formyl-N1-(5-phospho-D-ribosyl)glycinamide + L-glutamine + H2O => ADP + 2-(Formamido)-N1-(5-phospho-D-ribosyl)acetamidine + L-glutamate + H+ + phosphate | cytosol | 6.3.5.3 | 766163.3.3039_5_6.peg or 766163.3.3039_5_6.peg | -
PRAIS: phosphoribosylaminoimidazole synthase | ATP + 2-(Formamido)-N1-(5-phospho-D-ribosyl)acetamidine => ADP + 5-amino-1-(5-phospho-D-ribosyl)imidazole + 2 H+ + phosphate | cytosol | 6.3.3.1 | 766163.3.2970_8.peg | -
AIRC4: Phosphoribosylaminoimidazole carboxylase | 5-amino-1-(5-phospho-D-ribosyl)imidazole + ATP + Bicarbonate => 5-amino-1-(5-phospho-D-ribosyl)imidazole-4-carboxylate + ADP + H+ + phosphate | cytosol | 4.1.1.21 | 766163.3.533_22.peg or 766163.3.534_9.peg | -
PRASCSi: phosphoribosylaminoimidazolesuccinocarboxamide synthase | 5-amino-1-(5-phospho-D-ribosyl)imidazole-4-carboxylate + L-aspartate + ATP => (S)-2-[5-Amino-1-(5-phospho-D-ribosyl)imidazole-4-carboxamido]succinate + ADP + H+ + phosphate | cytosol | 6.3.2.6 | 766163.3.2943_10.peg | -
GART: GAR transformylase-T | ATP + Formate + N1-(5-Phospho-D-ribosyl)glycinamide => ADP + N2-Formyl-N1-(5-phospho-D-ribosyl)glycinamide + H+ + phosphate | cytosol | 2.1.2.- | BD79_RS16230 | -
INSK: Insosine Kinase | ATP + Inosine => ADP + H+ + IMP | cytosol | 2.7.1.73 | BD79_RS19915 | -